One subsystem of HOT1A3_3OrMore_gapfill_model_SEED_model (wosnat/HOT1A3-model), a genome-scale metabolic model of an organism or community that the file does not name: 3 reactions and 4 genes.
The model file names no subsystems; reactions are grouped by the subsystem or pathway that their identifiers have in BiGG, VMH, KEGG or MetaCyc, so a group may be only a fragment of its pathway.

reaction | equation | compartment | EC | gene rule | PMID
3 Oxopropanoate NAD plus oxidoreductase decarboxylating CoA acetylating | NAD + CoA + 3-Oxopropanoate ⇌ NADH + CO2 + Acetyl-CoA | cytosol_0 | 1.2.1.18, 1.2.1.27 | ACZ81_RS16015 | -
3-Hydroxypropionyl-CoA hydro-lyase | 3-Hydroxypropanoyl-CoA ⇌ H2O + Acrylyl-CoA | cytosol_0 | 4.2.1.116, 4.2.1.17 | ACZ81_RS14040 or ACZ81_RS06160 | -
Pantoate beta alanine ligase AMP forming | ATP + beta-Alanine + Pantoate → PPi + AMP + 2 H+ + PAN | cytosol_0 | 6.3.2.1 | ACZ81_RS17830 | -

Subsystem: beta-Alanine metabolism